Phosphatidylethanolamine Biosynthesis PE(22:0/18:3(9Z,12Z,15Z)) (SMP0015645, PW016517)

Organism: Homo sapiens
Category: Metabolite Pathway / Metabolic

Summary
Phosphatidylethanolamines (PE) are a class of phospholipids that incorporate a phosphoric acid headgroup into a diacylglycerol backbone. They are the second most abundant phospholipid in eukaryotic cell membranes, and contrary to phosphatidylcholine, it is concentrated with phosphatidylserine in the cell membrane's inner leaflet. In Homo sapiens, there exist two phosphatidylethanolamine biosynthesis pathways. In the visualization, all enzymes that are dark green in colour are membrane-localized. The first pathway synthesizes phosphatidylethanolamine from ethanolamine via the Kennedy pathway. First, the cytosol-localized enzyme choline/ethanolamine kinase catalyzes the conversion of choline into phosphocholine. Second, choline-phosphate cytidylyltransferase, localized to the endoplasmic reticulum membrane, catalyzes the conversion of phosphocholine to CDP-choline. Last, choline/ethanolaminephosphotransferase catalyzes phosphatidylcholine biosynthesis from CDP-choline. It requires either magnesium or manganese ions as cofactors. Phosphatidylethanolamine is also synthesized from phosphatidylserine at the mitochondrial inner membrane by phosphatidylserine decarboxylase. Phosphatidylserine, itself, is synthesized using a base-exchange reaction with phosphatidylcholine. This reaction is catalyzed by phosphatidylserine synthase which is located in the endoplasmic reticulum membrane.

Reactions
1. PC(22:0/18:3(9Z,12Z,15Z)) + L-Serine => PS(22:0/18:3(9Z,12Z,15Z)) + Choline; enzyme: Phosphatidylserine synthase 1 (PTDSS1); EC 2.7.8.-
2. PS(22:0/18:3(9Z,12Z,15Z)) => Carbon dioxide + PE(22:0/18:3(9Z,12Z,15Z)); enzyme: Phosphatidylserine decarboxylase proenzyme (PISD)
3. Ethanolamine + Adenosine triphosphate => Adenosine diphosphate + Hydrogen Ion + O-Phosphoethanolamine; enzyme: Choline kinase alpha (CHKA); EC 2.7.1.82
4. Cytidine triphosphate + O-Phosphoethanolamine => CDP-Ethanolamine + Pyrophosphate; enzyme: Ethanolamine-phosphate cytidylyltransferase (PCYT2); EC 2.7.7.14
5. CDP-Ethanolamine + DG(22:0/18:3(9Z,12Z,15Z)/0:0) => Cytidine monophosphate + PE(22:0/18:3(9Z,12Z,15Z)); enzyme: Choline/ethanolaminephosphotransferase 1 (CEPT1)

Linked pathways
Phosphatidylcholine Biosynthesis via PC(22:0/18:3(9Z,12Z,15Z))

Proteins
Phosphatidylserine synthase 1 (PTDSS1, P48651); Phosphatidylserine decarboxylase proenzyme (PISD, Q9UG56); Ethanolamine-phosphate cytidylyltransferase (PCYT2, Q99447); Choline/ethanolaminephosphotransferase 1 (CEPT1, Q9Y6K0); Choline kinase alpha (CHKA, P35790)

Metabolites
Adenosine diphosphate; Adenosine triphosphate; CDP-Ethanolamine; Carbon dioxide; Choline; Cytidine monophosphate; Cytidine triphosphate; DG(22:0/18:3(9Z,12Z,15Z)/0:0); Ethanolamine; Hydrogen Ion; L-Serine; O-Phosphoethanolamine; PC(22:0/18:3(9Z,12Z,15Z)); PE(22:0/18:3(9Z,12Z,15Z)); PS(22:0/18:3(9Z,12Z,15Z)); Pyrophosphate

References
PMID 22791820, PMID 10893425, PMID 19915674, PMID 1618328, PMID 16554811, PMID 15489334, PMID 9083101, PMID 14702039